One subsystem of SRR9221948.asm1 (Gibbons-Lab/2021_microbiome_course_data), a genome-scale metabolic model of an organism or community that the file does not name: 200 reactions and 86 genes (part 1 of 2).
The model file names no subsystems; reactions are grouped by the subsystem or pathway that their identifiers have in BiGG, VMH, KEGG or MetaCyc, so a group may be only a fragment of its pathway.

reaction | equation | compartment | EC | gene rule | PMID
1,2 diacylglycerol transport via flipping (periplasm to cytoplasm, n-C12:0) | 1,2-Diacyl-sn-glycerol (didodecanoyl, n-C12:0) [periplasm] → 1,2-Diacyl-sn-glycerol (didodecanoyl, n-C12:0) [cytosol] | several | - | - | -
1,2 diacylglycerol transport via flipping (periplasm to cytoplasm, n-C14:0) | 1,2-Diacyl-sn-glycerol (ditetradecanoyl, n-C14:0) [periplasm] → 1,2-Diacyl-sn-glycerol (ditetradecanoyl, n-C14:0) [cytosol] | several | - | - | -
1,2 diacylglycerol transport via flipping (periplasm to cytoplasm, n-C14:1) | 1,2-Diacyl-sn-glycerol (ditetradec-7-enoyl, n-C14:1) [periplasm] → 1,2-Diacyl-sn-glycerol (ditetradec-7-enoyl, n-C14:1) [cytosol] | several | - | - | -
1,2 diacylglycerol transport via flipping (periplasm to cytoplasm, n-C16:0) | 1,2-Diacyl-sn-glycerol (dihexadecanoyl, n-C16:0) [periplasm] → 1,2-Diacyl-sn-glycerol (dihexadecanoyl, n-C16:0) [cytosol] | several | - | - | -
1,2 diacylglycerol transport via flipping (periplasm to cytoplasm, n-C16:1) | 1,2-Diacyl-sn-glycerol (dihexadec-9-enoyl, n-C16:1) [periplasm] → 1,2-Diacyl-sn-glycerol (dihexadec-9-enoyl, n-C16:1) [cytosol] | several | - | - | -
1,2 diacylglycerol transport via flipping (periplasm to cytoplasm, n-C18:0) | 1,2-Diacyl-sn-glycerol (dioctadecanoyl, n-C18:0) [periplasm] → 1,2-Diacyl-sn-glycerol (dioctadecanoyl, n-C18:0) [cytosol] | several | - | - | -
1,2 diacylglycerol transport via flipping (periplasm to cytoplasm, n-C18:1) | 1,2-Diacyl-sn-glycerol (dioctadec-11-enoyl, n-C18:1) [periplasm] → 1,2-Diacyl-sn-glycerol (dioctadec-11-enoyl, n-C18:1) [cytosol] | several | - | - | -
1,4-alpha-D-glucan transport via ABC system (periplasm) | 1,4-alpha-D-glucan [periplasm] + ATP [cytosol] + H2O [cytosol] → 1,4-alpha-D-glucan [cytosol] + ADP [cytosol] + H+ [cytosol] + Phosphate [cytosol] | several | - | k141_28_39 | -
2 5 diketo D gluconate transport via proton symport  reversible  periplasm | 2,5-diketo-D-gluconate [periplasm] + H+ [periplasm] → 2,5-diketo-D-gluconate [cytosol] + H+ [cytosol] | several | - | - | -
2-Acyl-sn-glycero-3-phosphatidate (n-C14:1) transporter via facilitated diffusion (periplasm) | 2-tetradec-7-enoyl-sn-glycerol 3-phosphate [periplasm] → 2-tetradec-7-enoyl-sn-glycerol 3-phosphate [cytosol] | several | - | - | -
2-Acyl-sn-glycero-3-phosphoethanolamine (n-C12:0) transporter via facilitated diffusion (periplasm) | 2-Acyl-sn-glycero-3-phosphoethanolamine (n-C12:0) [periplasm] → 2-Acyl-sn-glycero-3-phosphoethanolamine (n-C12:0) [cytosol] | several | - | - | -
2-Acyl-sn-glycero-3-phosphoethanolamine (n-C14:0) transporter via facilitated diffusion (periplasm) | 2-Acyl-sn-glycero-3-phosphoethanolamine (n-C14:0) [periplasm] → 2-Acyl-sn-glycero-3-phosphoethanolamine (n-C14:0) [cytosol] | several | - | - | -
2-Acyl-sn-glycero-3-phosphoethanolamine (n-C14:1) transporter via facilitated diffusion (periplasm) | 2-Acyl-sn-glycero-3-phosphoethanolamine (n-C14:1) [periplasm] → 2-Acyl-sn-glycero-3-phosphoethanolamine (n-C14:1) [cytosol] | several | - | - | -
2-Acyl-sn-glycero-3-phosphoethanolamine (n-C16:1) transporter via facilitated diffusion (periplasm) | 2-Acyl-sn-glycero-3-phosphoethanolamine (n-C16:1) [periplasm] → 2-Acyl-sn-glycero-3-phosphoethanolamine (n-C16:1) [cytosol] | several | - | - | -
2-Acyl-sn-glycero-3-phosphoethanolamine (n-C18:1) transporter via facilitated diffusion (periplasm) | 2-Acyl-sn-glycero-3-phosphoethanolamine (n-C18:1) [periplasm] → 2-Acyl-sn-glycero-3-phosphoethanolamine (n-C18:1) [cytosol] | several | - | - | -
2-Acyl-sn-glycero-3-phosphoglycerol (n-C12:0) transporter via facilitated diffusion (periplasm) | 2-Acyl-sn-glycero-3-phosphoglycerol (n-C12:0) [periplasm] → 2-Acyl-sn-glycero-3-phosphoglycerol (n-C12:0) [cytosol] | several | - | - | -
2-Acyl-sn-glycero-3-phosphoglycerol (n-C14:0) transporter via facilitated diffusion (periplasm) | 2-Acyl-sn-glycero-3-phosphoglycerol (n-C14:0) [periplasm] → 2-Acyl-sn-glycero-3-phosphoglycerol (n-C14:0) [cytosol] | several | - | - | -
2-Acyl-sn-glycero-3-phosphoglycerol (n-C14:1) transporter via facilitated diffusion (periplasm) | 2-Acyl-sn-glycero-3-phosphoglycerol (n-C14:1) [periplasm] → 2-Acyl-sn-glycero-3-phosphoglycerol (n-C14:1) [cytosol] | several | - | - | -
2-Acyl-sn-glycero-3-phosphoglycerol (n-C16:0) transporter via facilitated diffusion (periplasm) | 2-Acyl-sn-glycero-3-phosphoglycerol (n-C16:0) [periplasm] → 2-Acyl-sn-glycero-3-phosphoglycerol (n-C16:0) [cytosol] | several | - | - | -
2-Acyl-sn-glycero-3-phosphoglycerol (n-C16:1) transporter via facilitated diffusion (periplasm) | 2-Acyl-sn-glycero-3-phosphoglycerol (n-C16:1) [periplasm] → 2-Acyl-sn-glycero-3-phosphoglycerol (n-C16:1) [cytosol] | several | - | - | -
2-Acyl-sn-glycero-3-phosphoglycerol (n-C18:0) transporter via facilitated diffusion (periplasm) | 2-Acyl-sn-glycero-3-phosphoglycerol (n-C18:0) [periplasm] → 2-Acyl-sn-glycero-3-phosphoglycerol (n-C18:0) [cytosol] | several | - | - | -
2-Acyl-sn-glycero-3-phosphoglycerol (n-C18:1) transporter via facilitated diffusion (periplasm) | 2-Acyl-sn-glycero-3-phosphoglycerol (n-C18:1) [periplasm] → 2-Acyl-sn-glycero-3-phosphoglycerol (n-C18:1) [cytosol] | several | - | - | -
2 ketogluconate transporter | 2-Dehydro-D-gluconate [periplasm] + H+ [periplasm] → 2-Dehydro-D-gluconate [cytosol] + H+ [cytosol] | several | - | - | -
4-hydroxybenzoate transport out via antiporter | 4-Hydroxybenzoate [cytosol] + H+ [periplasm] → 4-Hydroxybenzoate [periplasm] + H+ [cytosol] | several | - | k141_15_45 | -
4 Oxopentanoate transport via Na symport | 4 Oxopentanoate [periplasm] + Sodium [periplasm] → 4 Oxopentanoate [cytosol] + Sodium [cytosol] | several | - | - | -
N-Acetyl-D-glucosamine transport via PEP:Pyr PTS  (periplasm) | N-Acetyl-D-glucosamine [periplasm] + Phosphoenolpyruvate [cytosol] → N-Acetyl-D-glucosamine 6-phosphate [cytosol] + Pyruvate [cytosol] | several | - | k141_18_73 | -
Adenine transport via proton symport (reversible) (periplasm) | Adenine [periplasm] + H+ [periplasm] → Adenine [cytosol] + H+ [cytosol] | several | - | k141_106_47 or k141_125_38 | -
Adenosine transport in via proton symport (periplasm) | Adenosine [periplasm] + H+ [periplasm] → Adenosine [cytosol] + H+ [cytosol] | several | - | k141_106_13 | -
AEP transport via ABC system periplasm | 2-Aminoethylphosphonate [periplasm] + ATP [cytosol] + H2O [cytosol] → 2-Aminoethylphosphonate [cytosol] + ADP [cytosol] + H+ [cytosol] + Phosphate [cytosol] | several | - | k141_22_70 | -
L-alanine transport via ABC system (periplasm) | L-Alanine [periplasm] + ATP [cytosol] + H2O [cytosol] → ADP [cytosol] + L-Alanine [cytosol] + H+ [cytosol] + Phosphate [cytosol] | several | - | k141_140_14 or (k141_140_14 and k141_164_15) | -
L-alanine transport in via sodium symport (periplasm) | L-Alanine [periplasm] + Sodium [periplasm] → L-Alanine [cytosol] + Sodium [cytosol] | several | - | k141_61_52 | -
Ampicilin transport  periplasm | Ampicillin [periplasm] → Ampicillin [cytosol] | several | - | - | -
L-arabinose transport via ABC system (periplasm) | L-Arabinose [periplasm] + ATP [cytosol] + H2O [cytosol] → ADP [cytosol] + L-Arabinose [cytosol] + H+ [cytosol] + Phosphate [cytosol] | several | 3.6.3.17 | k141_22_70 | -
L-arabinose transport via proton symport (periplasm) | L-Arabinose [periplasm] + H+ [periplasm] → L-Arabinose [cytosol] + H+ [cytosol] | several | - | k141_106_1 | -
L-arginine transport via ABC system (periplasm) | L-Arginine [periplasm] + ATP [cytosol] + H2O [cytosol] → ADP [cytosol] + L-Arginine [cytosol] + H+ [cytosol] + Phosphate [cytosol] | several | 3.6.3.21 | k141_103_20 or k141_22_127 or k141_52_209 or k141_53_118 or k141_72_49 | -
Arsenite transporter via sodium antiport (periplasm) | Arsenite [cytosol] + Sodium [periplasm] → Arsenite [periplasm] + Sodium [cytosol] | several | - | k141_8_13 | -
L-aspartate transport via ABC system (periplasm) | L-Aspartate [periplasm] + ATP [cytosol] + H2O [cytosol] → ADP [cytosol] + L-Aspartate [cytosol] + H+ [cytosol] + Phosphate [cytosol] | several | 3.6.3.21 | k141_12_9 or k141_18_21 or k141_52_209 or k141_53_118 or k141_61_90 | -
L-aspartate uptake via facillitated diffusion | L-Aspartate [periplasm] ⇌ L-Aspartate [cytosol] | several | - | k141_22_125 | -
Succinate:aspartate antiporter (periplasm) | L-Aspartate [periplasm] + Succinate [cytosol] ⇌ L-Aspartate [cytosol] + Succinate [periplasm] | several | - | k141_28_62 | -
Succinate transport via diffusion in (periplasm) | Succinate [periplasm] ⇌ Succinate [cytosol] | several | - | k141_22_125 | -
Succinate:fumarate antiporter (periplasm) | Fumarate [periplasm] + Succinate [cytosol] ⇌ Fumarate [cytosol] + Succinate [periplasm] | several | - | k141_28_62 | -
Fumarate transport via diffusion in (periplasm) | Fumarate [periplasm] ⇌ Fumarate [cytosol] | several | - | k141_22_125 | -
Succintate transport via proton symport (3 H) (periplasm) | 3 H+ [periplasm] + Succinate [periplasm] → 3 H+ [cytosol] + Succinate [cytosol] | several | - | k141_28_62 | -
Succinate:malate antiporter (periplasm) | L-Malate [periplasm] + Succinate [cytosol] ⇌ L-Malate [cytosol] + Succinate [periplasm] | several | - | k141_28_62 | -
Succinate:D-tartrate antiporter (periplasm) | Succinate [cytosol] + D-tartrate [periplasm] ⇌ Succinate [periplasm] + D-tartrate [cytosol] | several | - | k141_28_62 | -
D Tartrate facilitated transport periplasm | D-tartrate [periplasm] ⇌ D-tartrate [cytosol] | several | - | k141_48_64 | -
L-asparate transport via proton symport (3 H) (periplasm) | L-Aspartate [periplasm] + 3 H+ [periplasm] → L-Aspartate [cytosol] + 3 H+ [cytosol] | several | - | k141_28_62 | -
Calcium transport via ABC system (periplasm) | ATP [cytosol] + Calcium [periplasm] + H2O [cytosol] → ADP [cytosol] + Calcium [cytosol] + H+ [cytosol] + Phosphate [cytosol] | several | 3.6.3.8 | k141_105_60 | -
Cadmium (Cd+2) transport out via proton antiport (periplasm) | Cadmium [cytosol] + H+ [periplasm] + Potassium [periplasm] → Cadmium [periplasm] + H+ [cytosol] + Potassium [cytosol] | several | - | (k141_149_23 and k141_149_25) or (k141_149_25 and k141_68_26) or (k141_131_35 and k141_149_23 and k141_149_25) or (k141_131_35 and k141_149_25 and k141_68_26) | -
L-Cysteinylglycine (Cys-Gly) transport via ABC system (periplasm) | ATP [cytosol] + Cys Gly [periplasm] + H2O [cytosol] → ADP [cytosol] + Cys Gly [cytosol] + H+ [cytosol] + Phosphate [cytosol] | several | - | - | -
Choline transport via ABC system (periplasm) | ATP [cytosol] + Choline [periplasm] + H2O [cytosol] → ADP [cytosol] + Choline [cytosol] + H+ [cytosol] + Phosphate [cytosol] | several | - | k141_106_42 or k141_28_119 or k141_48_53 or (k141_28_119 and k141_28_120) | -
Chloramphenicol transport via diffusion  periplasm to cytosol | Chloramphenicol [periplasm] → Chloramphenicol [cytosol] | several | - | - | -
CO2 transporter via diffusion (periplasm) | CO2 [periplasm] ⇌ CO2 [cytosol] | several | - | none (spontaneous) | -
Cobalt transport out via proton antiporter (periplasm) | Co2+ [cytosol] + H+ [periplasm] + Potassium [periplasm] → Co2+ [periplasm] + H+ [cytosol] + Potassium [cytosol] | several | - | (k141_149_23 and k141_149_25) or (k141_149_25 and k141_68_26) or (k141_131_35 and k141_149_23 and k141_149_25) or (k141_131_35 and k141_149_25 and k141_68_26) | -
L-carnitine transport via ABC system (periplasm) | ATP [cytosol] + L-Carnitine [periplasm] + H2O [cytosol] → ADP [cytosol] + L-Carnitine [cytosol] + H+ [cytosol] + Phosphate [cytosol] | several | - | k141_48_53 or (k141_28_119 and k141_28_120) | -
Crotonobetaine transport via ABC system (periplasm) | ATP [cytosol] + Crotonobetaine [periplasm] + H2O [cytosol] → ADP [cytosol] + Crotonobetaine [cytosol] + H+ [cytosol] + Phosphate [cytosol] | several | - | k141_28_119 and k141_28_120 | -
Cronobetaine outward transport (H+ antiport) | Crotonobetaine [periplasm] + H+ [periplasm] ⇌ Crotonobetaine [cytosol] + H+ [cytosol] | several | - | - | -
Copper transport via ABC system (periplasm) | ATP [cytosol] + Copper [periplasm] + H2O [cytosol] → ADP [cytosol] + Copper [cytosol] + H+ [cytosol] + Phosphate [cytosol] | several | 3.6.3.4 | k141_141_43 or (k141_6_13 and k141_82_334) | -
Co transport via diffusion (periplasm to cytosol) | Carbon monoxide [periplasm] ⇌ Carbon monoxide [cytosol] | several | - | none (spontaneous) | -
Deoxyadenosine transport in via proton symport (periplasm) | Deoxyadenosine [periplasm] + H+ [periplasm] → Deoxyadenosine [cytosol] + H+ [cytosol] | several | - | k141_106_13 | -
D-alanine transport via ABC peptide transporter | D-Alanine [periplasm] + ATP [cytosol] + H2O [cytosol] → ADP [cytosol] + D-Alanine [cytosol] + H+ [cytosol] + Phosphate [cytosol] | several | - | - | -
D-arabinose transport via proton symport (periplasm) | D Arabinose [periplasm] + H+ [periplasm] → D Arabinose [cytosol] + H+ [cytosol] | several | - | k141_106_1 | -
Deoxycytidine transport in via proton symport (periplasm) | Deoxycytidine [periplasm] + H+ [periplasm] → Deoxycytidine [cytosol] + H+ [cytosol] | several | - | k141_106_13 | -
Deoxyuridine transport in via proton symport (periplasm) | Deoxyuridine [periplasm] + H+ [periplasm] → Deoxyuridine [cytosol] + H+ [cytosol] | several | - | k141_106_13 | -
1-deoxy-d-xyluose transport | 1-deoxy-D-xylulose [periplasm] + H+ [periplasm] → 1-deoxy-D-xylulose [cytosol] + H+ [cytosol] | several | - | - | -
Ethanolamine transport in via proton symport | Ethanolamine [periplasm] + H+ [periplasm] → Ethanolamine [cytosol] + H+ [cytosol] | several | - | k141_68_17 | -
Fatty-acid--CoA ligase (butanoate transport via vectoral Co-A coupling) | ATP [cytosol] + Butyrate (n-C4:0) [periplasm] + Coenzyme A [cytosol] + H+ [periplasm] → AMP [cytosol] + Butanoyl-CoA [cytosol] + H+ [cytosol] + Diphosphate [cytosol] | several | - | k141_16_32 | -
Fatty-acid--CoA ligase (isovalerate transport via vectoral Co-A coupling) | 3-Methylbutanoic acid [periplasm] + ATP [cytosol] + Coenzyme A [cytosol] + H+ [periplasm] → AMP [cytosol] + H+ [cytosol] + Isovaleryl-CoA [cytosol] + Diphosphate [cytosol] | several | - | k141_16_32 | -
Fatty-acid--CoA ligase (pentanoate / valerate transport via vectoral Co-A coupling) | ATP [cytosol] + Coenzyme A [cytosol] + H+ [periplasm] + Pentanoate [periplasm] → AMP [cytosol] + H+ [cytosol] + Diphosphate [cytosol] + Pentanoyl-CoA [cytosol] | several | - | k141_16_32 or k141_61_166 or k141_89_37 | -
Ferribactin  ABC system  cytoplasm to periplasm | ATP [cytosol] + Ferribactin Pputida KT2440 specific [cytosol] + H2O [cytosol] → ADP [cytosol] + Ferribactin Pputida KT2440 specific [periplasm] + H+ [cytosol] + Phosphate [cytosol] | several | - | - | -
Iron (III) transport via ABC system (GTP) (periplasm) | Iron (Fe3+) [periplasm] + GTP [cytosol] + H2O [cytosol] → Iron (Fe3+) [cytosol] + GDP [cytosol] + H+ [cytosol] + Phosphate [cytosol] | several | - | k141_118_49 | -
Enterochelin transport2 via ABC system periplasm | ATP [cytosol] + Enterochelin [cytosol] + H2O [cytosol] → ADP [cytosol] + Enterochelin [periplasm] + H+ [cytosol] + Phosphate [cytosol] | several | - | k141_173_70 | -
Fructose transport via PEP:Pyr PTS (f6p generating) (periplasm) | D-Fructose [periplasm] + Phosphoenolpyruvate [cytosol] → D-Fructose 6-phosphate [cytosol] + Pyruvate [cytosol] | several | - | k141_18_73 | -
D-fructose transport via PEP:Pyr PTS (periplasm) | D-Fructose [periplasm] + Phosphoenolpyruvate [cytosol] → D-Fructose 1-phosphate [cytosol] + Pyruvate [cytosol] | several | - | k141_18_73 | -
L-fucose transport via proton symport (periplasm) | L-Fucose [periplasm] + H+ [periplasm] → L-Fucose [cytosol] + H+ [cytosol] | several | - | k141_97_2 | -
Fumarate transport via proton symport (3 H) (periplasm) | Fumarate [periplasm] + 3 H+ [periplasm] → Fumarate [cytosol] + 3 H+ [cytosol] | several | - | k141_28_62 | -
D-galactarte transport via proton symport, reversible (periplasm) | D-Galactarate [periplasm] + H+ [periplasm] → D-Galactarate [cytosol] + H+ [cytosol] | several | - | k141_22_30 | -
Galactitol transport via PEP:Pyr PTS (periplasm) | Galactitol [periplasm] + Phosphoenolpyruvate [cytosol] → Galactitol 1-phosphate [cytosol] + Pyruvate [cytosol] | several | - | k141_18_73 | -
D-galactose transport via ABC system (periplasm) | ATP [cytosol] + D-Galactose [periplasm] + H2O [cytosol] → ADP [cytosol] + D-Galactose [cytosol] + H+ [cytosol] + Phosphate [cytosol] | several | 3.6.3.17 | k141_61_57 | -
D-galactose transport in via proton symport (periplasm) | D-Galactose [periplasm] + H+ [periplasm] → D-Galactose [cytosol] + H+ [cytosol] | several | - | k141_106_1 | -
D-glucuronate transport via proton symport, reversible (periplasm) | D-Glucuronate [periplasm] + H+ [periplasm] → D-Glucuronate [cytosol] + H+ [cytosol] | several | - | k141_97_7 | -
D-glucose transport via ABC system (periplasm) | ATP [cytosol] + D-Glucose [periplasm] + H2O [cytosol] → ADP [cytosol] + D-Glucose [cytosol] + H+ [cytosol] + Phosphate [cytosol] | several | 3.6.3.17 | k141_61_57 | -
D-glucose transport via PEP:Pyr PTS (periplasm) | D-Glucose [periplasm] + Phosphoenolpyruvate [cytosol] → D-Glucose 6-phosphate [cytosol] + Pyruvate [cytosol] | several | - | k141_18_73 | -
D-glucose transport in via proton symport (periplasm) | D-Glucose [periplasm] + H+ [periplasm] → D-Glucose [cytosol] + H+ [cytosol] | several | - | k141_106_1 or k141_51_44 | -
L-glutamine transport via ABC system (periplasm) | ATP [cytosol] + L-Glutamine [periplasm] + H2O [cytosol] → ADP [cytosol] + L-Glutamine [cytosol] + H+ [cytosol] + Phosphate [cytosol] | several | 3.6.3.21 | k141_133_101 or k141_28_90 or k141_61_62 | -
4-aminobutyrate/glutamate antiport (periplasm) | 4-Aminobutanoate [cytosol] + L-Glutamate [periplasm] ⇌ 4-Aminobutanoate [periplasm] + L-Glutamate [cytosol] | several | - | k141_22_90 | -
L-glutamate transport via ABC system (periplasm) | ATP [cytosol] + L-Glutamate [periplasm] + H2O [cytosol] → ADP [cytosol] + L-Glutamate [cytosol] + H+ [cytosol] + Phosphate [cytosol] | several | 3.6.3.21 | k141_12_9 or k141_18_21 or k141_52_209 or k141_53_118 or k141_61_90 | -
Glycerol transport via channel (periplasm) | Glycerol [cytosol] ⇌ Glycerol [periplasm] | several | - | none (spontaneous) | -
Glutathione export via ABC system (cytoplasm to periplasm) | ATP [cytosol] + Reduced glutathione [cytosol] + H2O [cytosol] → ADP [cytosol] + Reduced glutathione [periplasm] + H+ [cytosol] + Phosphate [cytosol] | several | - | k141_173_71 or k141_22_15 | -
Guanine transport in via proton symport (periplasm) | Guanine [periplasm] + H+ [periplasm] → Guanine [cytosol] + H+ [cytosol] | several | - | k141_106_47 or k141_125_38 | -
Guanine transport via diffusion (periplasm) | Guanine [periplasm] ⇌ Guanine [cytosol] | several | - | k141_106_47 | -
H2O transport via diffusion (periplasm) | H2O [periplasm] ⇌ H2O [cytosol] | several | - | none (spontaneous) | -
Hydrogen transport diffusion (periplasm) | Hydrogen [periplasm] ⇌ Hydrogen [cytosol] | several | - | (k141_18_86 and k141_18_88 and k141_51_107) (can also be spontaneous) | -
Mercury  Hg2  transport via diffusion  periplasm to cytoplasm | Mercury charged 2 [periplasm] → Mercury charged 2 [cytosol] | several | - | - | -
L-histidine transport via ABC system (periplasm) | ATP [cytosol] + H2O [cytosol] + L-Histidine [periplasm] → ADP [cytosol] + H+ [cytosol] + L-Histidine [cytosol] + Phosphate [cytosol] | several | 3.6.3.21 | k141_140_14 or k141_53_118 or k141_72_49 | -
H+/K+ gastric/non-gastric P-ATPase and ABC ATPase (periplasm) | ATP [cytosol] + H2O [cytosol] + Potassium [periplasm] → ADP [cytosol] + H+ [periplasm] + Potassium [cytosol] + Phosphate [cytosol] | several | 3.6.3.10, 3.6.3.12 | k141_28_140 and k141_28_141 and k141_28_142 | -
Hypoxanthine transport in via proton symport (periplasm) | H+ [periplasm] + Hypoxanthine [periplasm] → H+ [cytosol] + Hypoxanthine [cytosol] | several | - | k141_125_38 | -
L-isoleucine transport via ABC system (periplasm) | ATP [cytosol] + H2O [cytosol] + L-Isoleucine [periplasm] → ADP [cytosol] + H+ [cytosol] + L-Isoleucine [cytosol] + Phosphate [cytosol] | several | - | k141_140_14 or k141_53_118 or (k141_140_14 and k141_164_15) | -
Indole transport via proton symport, irreversible (periplasm) | H+ [periplasm] + Indole [periplasm] → H+ [cytosol] + Indole [cytosol] | several | - | k141_41_6 or (k141_106_82 and k141_41_6) or (k141_125_54 and k141_41_6) or (k141_170_107 and k141_41_6) or (k141_125_54 and k141_170_107 and k141_41_6) | -
Na+/myo-inositol symporter (periplasm) | Myo-Inositol [periplasm] + Sodium [periplasm] → Myo-Inositol [cytosol] + Sodium [cytosol] | several | - | k141_72_103 | -
L-alanyl-L-glutamate transport in via proton symport (periplasm) | L-alanine-L-glutamate [periplasm] + H+ [periplasm] → L-alanine-L-glutamate [cytosol] + H+ [cytosol] | several | - | - | -
L-leucine transport via ABC system (periplasm) | ATP [cytosol] + H2O [cytosol] + L-Leucine [periplasm] → ADP [cytosol] + H+ [cytosol] + L-Leucine [cytosol] + Phosphate [cytosol] | several | - | k141_140_14 or k141_53_118 or (k141_140_14 and k141_164_15) | -
L-Lyxose transport via proton symport (periplasm) | H+ [periplasm] + L-Lyxose [periplasm] → H+ [cytosol] + L-Lyxose [cytosol] | several | - | k141_105_22 | -
Maltohexaose transport via ABC system (periplasm) | ATP [cytosol] + H2O [cytosol] + Maltohexaose [periplasm] → ADP [cytosol] + H+ [cytosol] + Maltohexaose [cytosol] + Phosphate [cytosol] | several | - | k141_28_39 | -
Maltose transport via ABC system (periplasm) | ATP [cytosol] + H2O [cytosol] + Maltose [periplasm] → ADP [cytosol] + H+ [cytosol] + Maltose [cytosol] + Phosphate [cytosol] | several | 3.6.3.19 | k141_28_39 | -
Maltose transport via PEP:Pyr PTS (periplasm) | Maltose [periplasm] + Phosphoenolpyruvate [cytosol] → Maltose 6'-phosphate [cytosol] + Pyruvate [cytosol] | several | - | k141_18_73 | -

Subsystem: Transport, Inner Membrane